Path2Models BMID000000141003: Zeatin biosynthesis
Organism: Treponema denticola (strain ATCC 35405 / CIP 103919 / DSM 14222)
1 reaction and 1 gene.
The model assigns no subsystems; reactions are grouped by the KEGG pathway of their KEGG reaction, so a group may be only a fragment of its pathway. Arrows are two-way because the pipeline did not curate directions.

reaction | equation | compartment | EC | gene rule | PMID
delta2-isopentenyl-diphosphate:tRNA isopentenyltransferase | Dimethylallyl diphosphate + polynucleotide <-> diphosphate(3-) + tRNA containing 6-isopentenyladenosine | intracellular | 2.5.1.75, 2.5.1.8 | miaA or miaA | -